One subsystem of Clostridium_acetobutylicum_ATCC_824_SEED_model (marcelo-nd/bacarena_DF), a genome-scale metabolic model of Clostridium acetobutylicum ATCC 824: 3 reactions and 3 genes.
The model file names no subsystems; reactions are grouped by the subsystem or pathway that their identifiers have in BiGG, VMH, KEGG or MetaCyc, so a group may be only a fragment of its pathway.

- NAD + 4-Hydroxy-5-phenyltetrahydro-1,3-oxazin-2-one <=> NADH + H+ + 5-Phenyl-1,3-oxazinane-2,4-dione in the cytosol_0. 4-hydroxy-5-phenyltetrahydro-1,3-oxazin-2-one:NAD+ oxidoreductase (EC 1.1.1.1), encoded by fig|272562.61.peg.36 or fig|272562.61.peg.62 or fig|272562.61.peg.168.
- NADH + H+ + Aldophosphamide <=> NAD + Alcophosphamide in the cytosol_0. alcophosphamide:NAD+ oxidoreductase (EC 1.1.1.1), encoded by fig|272562.61.peg.168 or fig|272562.61.peg.36 or fig|272562.61.peg.62.
- NAD + 2-Phenyl-1,3-propanediol monocarbamate <=> NADH + H+ + 3-Carbamoyl-2-phenylpropionaldehyde in the cytosol_0. 2-phenyl-1,3-propanediol monocarbamate:NAD+ oxidoreductase (EC 1.1.1.1), encoded by fig|272562.61.peg.168 or fig|272562.61.peg.62 or fig|272562.61.peg.36.

Genes: fig|272562.61.peg.36, fig|272562.61.peg.62, fig|272562.61.peg.168

Subsystem: Drug metabolism - cytochrome P450